28080.85 (emmamglass/Bacterial_Pathogens_GENRE_Database): Glycerolipid metabolism
Organism: Campylobacter upsaliensis
4 reactions and 6 genes.
The model file names no subsystems; reactions are grouped by the subsystem or pathway that their identifiers have in BiGG, VMH, KEGG or MetaCyc, so a group may be only a fragment of its pathway.
The model names genes by KEGG entries, such as apr:Apre_0330. These are probably homologs, not this organism's own genes.

reaction | equation | compartment | EC | gene rule | PMID
rxn06139_c: ATP:1,2-diacylglycerol 3-phosphotransferase | 1,2-Diacyl-sn-glycerol + ATP ⇌ ADP + H+ + 1,2-diacyl-sn-glycerol 3-phosphate | cytosol | 2.7.1.107 | apr:Apre_0330 or cux:CUP3940_0157 | -
rxn06140_c: Acyl-Coa:1-Acyl-Sn-Glycerol-3-Phosphate 2-O-Acyltransferase | 1,2-diacyl-sn-glycerol 3-phosphate + CoA + 2 H+ ⇌ 1-Acyl-sn-glycerol 3-phosphate + Acyl-CoA | cytosol | 2.3.1.51 | cux:CUP3940_0273 | -
rxn05901_c: acyl-CoA:sn-glycerol-3-phosphate 1-O-acyltransferase | Acyl-CoA + H+ + Glycerol-3-phosphate ⇌ 1-Acyl-sn-glycerol 3-phosphate + CoA | cytosol | 2.3.1.15 | cux:CUP3940_1088 or cux:CUP3940_0929 | -
rxn06219_c: UDPglucose:1,2-diacylglycerol 3-D-glucosyltransferase | UDP-glucose + 1,2-Diacyl-sn-glycerol ⇌ Glcbeta1->3acyl2Gro + UDP | cytosol | 2.4.1.157, 2.4.1.336 | mpz:Marpi_0366 | -